BbigeminaBOND (maureencarey/paradigm): Fatty acid synthesis
Organism: an organism or community that the file does not name
18 reactions and 2 genes.
The model file names no subsystems; reactions are grouped by the subsystem or pathway that their identifiers have in BiGG, VMH, KEGG or MetaCyc, so a group may be only a fragment of its pathway.

- Acetoacetyl-ACP + 11 H+ + 3 Malonyl-[acyl-carrier protein] + 8 NADPH => 3 Acyl carrier protein + 3 CO2 + Decanoyl-ACP (n-C10:0ACP) + 4 H2O + 8 NADP+ in the cytoplasm. Fatty acid biosynthesis (n-C10:0), encoded by BBBOND_0307110-t26_1-p1.
- Decanoyl-ACP (n-C10:0ACP) + 3 H+ + Malonyl-[acyl-carrier protein] + 2 NADPH => Acyl carrier protein + CO2 + Dodecanoyl-ACP (n-C12:0ACP) + H2O + 2 NADP+ in the cytoplasm. Fatty acid biosynthesis (n-C12:0), encoded by BBBOND_0307110-t26_1-p1.
- Dodecanoyl-ACP (n-C12:0ACP) + 2 H+ + Malonyl-[acyl-carrier protein] + NADPH => Acyl carrier protein + CO2 + H2O + NADP+ + Cis-tetradec-7-enoyl-[acyl-carrier protein] (n-C14:1) in the cytoplasm. Fatty acid biosynthesis (n-C14:1), encoded by BBBOND_0307110-t26_1-p1.
- Dodecanoyl-ACP (n-C12:0ACP) + 3 H+ + Malonyl-[acyl-carrier protein] + 2 NADPH => Acyl carrier protein + CO2 + H2O + Myristoyl-ACP (n-C14:0ACP) + 2 NADP+ in the cytoplasm. Fatty acid biosynthesis (n-C14:0), encoded by BBBOND_0307110-t26_1-p1.
- 3 H+ + Malonyl-[acyl-carrier protein] + Myristoyl-ACP (n-C14:0ACP) + 2 NADPH => Acyl carrier protein + CO2 + H2O + 2 NADP+ + Palmitoyl-ACP (n-C16:0ACP) in the cytoplasm. Fatty acid biosynthesis (n-C16:0), encoded by BBBOND_0307110-t26_1-p1.
- 2 H+ + Malonyl-[acyl-carrier protein] + NADPH + Palmitoyl-ACP (n-C16:0ACP) => (R)-3-Hydroxyoctadecanoyl-[acyl-carrier protein] + Acyl carrier protein + CO2 + NADP+ in the cytoplasm. 3-hydroxy-octadecanoyl-ACP synthesis, encoded by BBBOND_0307110-t26_1-p1.
- 2 H+ + Malonyl-[acyl-carrier protein] + NADPH + Palmitoyl-ACP (n-C16:0ACP) => Acyl carrier protein + CO2 + H2O + NADP+ + Cis-octadec-11-enoyl-[acyl-carrier protein] (n-C18:1) in the cytoplasm. Fatty acid biosynthesis (n-C18:1), encoded by BBBOND_0307110-t26_1-p1.
- 3 H+ + Malonyl-[acyl-carrier protein] + 2 NADPH + Palmitoyl-ACP (n-C16:0ACP) => Acyl carrier protein + CO2 + H2O + 2 NADP+ + Octadecanoyl-ACP (n-C18:0ACP) in the cytoplasm. Fatty acid biosynthesis (n-C18:0), encoded by BBBOND_0307110-t26_1-p1.
- 3 H+ + Malonyl-[acyl-carrier protein] + 2 NADPH + Octadecanoyl-ACP (n-C18:0ACP) => Acyl carrier protein + Eicosanoyl-ACP (n-C20:0) + CO2 + H2O + 2 NADP+ in the cytoplasm. Fatty acid biosynthesis (n-C20:0), encoded by BBBOND_0307110-t26_1-p1.
- Eicosanoyl-ACP (n-C20:0) + 3 H+ + Malonyl-[acyl-carrier protein] + 2 NADPH => Acyl carrier protein + Docosanoyl-ACP (n-C22:0) + CO2 + H2O + 2 NADP+ in the cytoplasm. Fatty acid biosynthesis (n-C22:0), encoded by BBBOND_0307110-t26_1-p1.
- Docosanoyl-ACP (n-C22:0) + 3 H+ + Malonyl-[acyl-carrier protein] + 2 NADPH => Acyl carrier protein + CO2 + H2O + Tetracosanoyl-ACP (n-C24:0) + 2 NADP+ in the cytoplasm. Fatty acid biosynthesis (n-C24:0), encoded by BBBOND_0307110-t26_1-p1.
- Eicosanoyl-ACP (n-C20:0) + 2 H+ + Malonyl-[acyl-carrier protein] + NADPH => Acyl carrier protein + Dosa-11-enoyl-ACP (n-C20:1) + CO2 + H2O + NADP+ in the cytoplasm. Fatty acid biosynthesis (n-C22:1), encoded by BBBOND_0307110-t26_1-p1.
- 2 H+ + Malonyl-[acyl-carrier protein] + NADPH + Octadecanoyl-ACP (n-C18:0ACP) => Acyl carrier protein + Cis-eicosa-11-enoyl-[acyl-carrier protein] (n-C20:1) + CO2 + H2O + NADP+ in the cytoplasm. Fatty acid biosynthesis (n-C20:1), encoded by BBBOND_0307110-t26_1-p1.
- H+ + Malonyl-[acyl-carrier protein] + Palmitoyl-ACP (n-C16:0ACP) => Acyl carrier protein + CO2 + H2O + Octadecynoyl ACP n C182ACP in the cytoplasm. Fatty acid biosynthesis (n-C18:2), encoded by BBBOND_0307110-t26_1-p1.
- 2 H+ + Malonyl-[acyl-carrier protein] + Myristoyl-ACP (n-C14:0ACP) + NADPH => Acyl carrier protein + CO2 + H2O + Cis-hexadec-9-enoyl-[acyl-carrier protein] (n-C16:1) + NADP+ in the cytoplasm. Fatty acid biosynthesis (n-C16:1), encoded by BBBOND_0307110-t26_1-p1.
- 2 H+ + Malonyl-[acyl-carrier protein] + Myristoyl-ACP (n-C14:0ACP) + NADPH => R-3-hydroxypalmitoyl-[acyl-carrier protein] + Acyl carrier protein + CO2 + NADP+ in the cytoplasm. 3-hydroxy-palmetoyl-ACP synthesis, encoded by BBBOND_0307110-t26_1-p1.
- H+ + NADPH + Trans-Octadec-2-enoyl-CoA => NADP+ + Stearoyl-CoA (n-C18:0CoA) in the cytoplasm. Trans-2-enoyl-CoA reductase (18:0) (NADPH) (EC 1.3.1.93, 1.3.1.38), encoded by BBBOND_0303300-t26_1-p1.
- ATP + CoA + Decanoate (n-C10:0) => AMP + Decanoyl-CoA (n-C10:0CoA) + Diphosphate in the cytoplasm. Butyrate Coenzyme A Ligase, no gene assigned.